Vitamin B6 metabolism in Pseudomonas stutzeri SLG510A3 8
Subsystem of AGORA2 Pseudomonas stutzeri SLG510A3 8, a genome-scale metabolic model of Pseudomonas stutzeri SLG510A3 8, version 2.01. It holds 10 reactions and 12 genes.
Reactions are grouped by the subsystem they have in other AGORA2 strains.

- D-Erythrose 4-phosphate + H2O + NAD+ ⇌ 4-Phospho-D-erythronate + 2 H+ + NADH in the cytoplasm. Erythrose 4-phosphate dehydrogenase (EC 1.2.1.72), encoded by Pseudomonas_stutzeri_SLG510A3_8__.RAST.CDS.2321 or Pseudomonas_stutzeri_SLG510A3_8__.RAST.CDS.551 or Pseudomonas_stutzeri_SLG510A3_8__.RAST.CDS.4078.
- 4-Phospho-D-erythronate + NAD+ ⇌ H+ + NADH + 2-Oxo-3-hydroxy-4-phosphobutanoate in the cytoplasm. Erythronate 4-phosphate (4per) dehydrogenase (EC 1.1.1.290), encoded by Pseudomonas_stutzeri_SLG510A3_8__.RAST.CDS.2607.
- L-glutamate + 2-Oxo-3-hydroxy-4-phosphobutanoate ⇌ 2-Oxoglutarate + O-Phospho-4-hydroxy-L-threonine in the cytoplasm. O-Phospho-4-hydroxy-L-threonine:2-oxoglutarate aminotransferase (EC 2.6.1.52), encoded by Pseudomonas_stutzeri_SLG510A3_8__.RAST.CDS.2060 or Pseudomonas_stutzeri_SLG510A3_8__.RAST.CDS.2354 or Pseudomonas_stutzeri_SLG510A3_8__.RAST.CDS.2353.
- H2O + O-Phospho-4-hydroxy-L-threonine → 4-Hydroxy-L-threonine + phosphate in the cytoplasm. 4-Hydroxy-L-threonine synthase (EC 4.2.3.1), encoded by Pseudomonas_stutzeri_SLG510A3_8__.RAST.CDS.1190 or Pseudomonas_stutzeri_SLG510A3_8__.RAST.CDS.1189.
- NAD+ + O-Phospho-4-hydroxy-L-threonine ⇌ 2-Amino-3-oxo-4-phosphonooxybutyrate + H+ + NADH in the cytoplasm. NAD-dependent threonine 4-phosphate dehydrogenase (EC 1.1.1.262), encoded by Pseudomonas_stutzeri_SLG510A3_8__.RAST.CDS.668.
- 3-Amino-2-oxopropyl phosphate + 1-deoxy-D-xylulose 5-phosphate → 2 H2O + H+ + Pyridoxine 5-phosphate + phosphate in the cytoplasm. pyridoxine 5-phosphate synthase (EC 2.6.99.2), encoded by Pseudomonas_stutzeri_SLG510A3_8__.RAST.CDS.1226.
- O2 + Pyridoxine 5-phosphate → Hydrogen peroxide + Pyridoxal 5-phosphate in the cytoplasm. Pyridoxine 5-Phosphate Oxidase (EC 1.4.3.5), encoded by Pseudomonas_stutzeri_SLG510A3_8__.RAST.CDS.1462.
- NAD+ + Pyridoxine 5-phosphate → H+ + NADH + Pyridoxal 5-phosphate in the cytoplasm. pyridoxine 5-phosphate oxidase (anaerboic (EC 1.4.3.5), no gene assigned.
- Glyceraldehyde 3-phosphate + L-glutamine + D-ribulose 5-phosphate(2-) → L-glutamate + 3 H2O + H+ + phosphate + Pyridoxal 5-phosphate in the cytoplasm. Pyridoxine biosynthesis glutamine amidotransferase (EC 2.4.2.-), no gene assigned.
- H2O + O2 + Pyridoxamine 5-phosphate → Hydrogen peroxide + Ammonium + Pyridoxal 5-phosphate in the cytoplasm. Pyridoxamine 5-Phosphate Oxidase (EC 1.4.3.5), encoded by Pseudomonas_stutzeri_SLG510A3_8__.RAST.CDS.1462.